One subsystem of 1496.3138.PATRIC.KEGGprot.bhi (csbl/cdifficile_diet_interactions), a genome-scale metabolic model of an organism or community that the file does not name: 10 reactions and 15 genes.
The model file names no subsystems; reactions are grouped by the subsystem or pathway that their identifiers have in BiGG, VMH, KEGG or MetaCyc, so a group may be only a fragment of its pathway.
The model names genes by KEGG entries, such as fpd:CTM68_09610. These are probably homologs, not this organism's own genes.

- 5-Amino-6--5-phosphoribitylaminouracil + H2O → 4--1-D-Ribitylamino-5-aminouracil + Phosphate in the cytosol. 5-amino-6-(5-phosphoribitylamino)uracil phosphatase (EC 3.1.3.-, 3.1.3.104), encoded by fpd:CTM68_09610 or ebm:SG0102_09960 or erm:EYR00_04730 or bha:BH0497 or sje:AAV35_001515 or bso:BSNT_06749.
- 3-4-dihydroxy-2-butanone4-phosphate + 4--1-D-Ribitylamino-5-aminouracil → 6-7-Dimethyl-8--1-D-ribityllumazine + 2 H2O + Phosphate + H+ in the cytosol. 5-amino-6-(D-ribitylamino)uracil butanedionetransferase (EC 2.5.1.78), encoded by cdf:CD630_16970.
- H+ + 2 6-7-Dimethyl-8--1-D-ribityllumazine → Riboflavin + 4--1-D-Ribitylamino-5-aminouracil in the cytosol. 6,7-Dimethyl-8-(1-D-ribityl)lumazine:6,7-dimethyl-8-(1-D-ribityl) (EC 2.5.1.9), encoded by cdf:CD630_16990.
- Riboflavin + ATP ⇌ ADP + FMN in the cytosol. ATP:riboflavin 5'-phosphotransferase (EC 2.7.1.26), encoded by fsa:C5Q98_01020 or fpla:A4U99_08190 or sbr:SY1_23010 or cdf:CD630_13150.
- ATP + FMN → PPi + FAD in the cytosol. ATP:FMN adenylyltransferase (EC 2.7.7.2), encoded by fsa:C5Q98_01020 or fpla:A4U99_08190 or sbr:SY1_23010 or cdf:CD630_13150.
- H2O + FMN → Phosphate + H+ + Riboflavin in the cytosol. Fmn Hydrolase (EC 3.1.3.-, 3.1.3.102, 3.1.3.2), encoded by ebm:SG0102_09960 or erm:EYR00_04730.
- D-Ribulose5-phosphate → Formate + H+ + 3-4-dihydroxy-2-butanone4-phosphate in the cytosol. 3,4-Dihydroxy-2-butanone 4-phosphate synthase (EC 4.1.99.12), encoded by cdf:CD630_16980.
- 3 H2O + GTP → 2,5-Diamino-6-(5'-phosphoribosylamino)-4-pyrimidineone + PPi + Formate + 3 H+ in the cytosol. GTP 7,8-8,9-dihydrolase (diphosphate-forming) (EC 3.5.4.25), encoded by cdf:CD630_16980 or arn:CGK93_10245.
- H2O + H+ + 2,5-Diamino-6-(5'-phosphoribosylamino)-4-pyrimidineone → 5-Amino-6--5-phosphoribosylaminouracil + NH3 in the cytosol. 2,5-Diamino-6-hydroxy-4-(5-phosphoribosylamino)-pyrimidine 2-aminohydrolase (EC 3.5.4.26), encoded by cdf:CD630_17000.
- NADP + 5-Amino-6--5-phosphoribitylaminouracil ⇌ NADPH + H+ + 5-Amino-6--5-phosphoribosylaminouracil in the cytosol. 5-Amino-6-(5-Phosphoribitylamino)Uracil:Nadp+ 1'-Oxidoreductase (EC 1.1.1.193), encoded by cdf:CD630_17000.

Genes: fpd:CTM68_09610, ebm:SG0102_09960, erm:EYR00_04730, bha:BH0497, sje:AAV35_001515, bso:BSNT_06749, fsa:C5Q98_01020, fpla:A4U99_08190, sbr:SY1_23010, cdf:CD630_13150, cdf:CD630_16970, cdf:CD630_16980, arn:CGK93_10245, cdf:CD630_16990, cdf:CD630_17000

Subsystem: Riboflavin metabolism